# Cardiolipin Biosynthesis CL(10:0/i-16:0/20:0/i-24:0) (PW183428)

Organism: Homo sapiens
Category: Metabolic

## Summary
Cardiolipin (CL) is an important component of the inner mitochondrial membrane where it constitutes about 20% of the total lipid composition. It is essential for the optimal function of numerous enzymes that are involved in mitochondrial energy metabolism (Wikipedia). Cardiolipin biosynthesis occurs mainly in the mitochondria, but there also exists an alternative synthesis route for CDP-diacylglycerol that takes place in the endoplasmic reticulum. This second route may supplement this pathway. All membrane-localized enzymes are coloured dark green in the image. First, dihydroxyacetone phosphate (or glycerone phosphate) from glycolysis is used by the cytosolic enzyme glycerol-3-phosphate dehydrogenase [NAD(+)] to synthesize sn-glycerol 3-phosphate. Second, the mitochondrial outer membrane enzyme glycerol-3-phosphate acyltransferase esterifies an acyl-group to the sn-1 position of sn-glycerol 3-phosphate to form 1-acyl-sn-glycerol 3-phosphate (lysophosphatidic acid or LPA). Third, the enzyme 1-acyl-sn-glycerol-3-phosphate acyltransferase converts LPA into phosphatidic acid (PA or 1,2-diacyl-sn-glycerol 3-phosphate) by esterifying an acyl-group to the sn-2 position of the glycerol backbone. PA is then transferred to the inner mitochondrial membrane to continue cardiolipin synthesis. Fourth, magnesium-dependent phosphatidate cytidylyltransferase catalyzes the conversion of PA into CDP-diacylglycerol. Fifth, CDP-diacylglycerol--glycerol-3-phosphate 3-phosphatidyltransferase synthesizes phosphatidylglycerophosphate (PGP). Sixth, phosphatidylglycerophosphatase and protein-tyrosine phosphatase dephosphorylates PGP to form phosphatidylglycerol (PG). Last, cardiolipin synthase catalyzes the synthesis of cardiolipin by transferring a phosphatidyl group from a second CDP-diacylglycerol to PG. It requires a divalent metal cation cofactor.

## References
PMID 16678169, PMID 21173190, PMID 22409430, PMID 18238778, PMID 16460752